Pathway: Nitrogen cycle - Psychrobacter arcticus
KEGG pathway par01310
Organism: Psychrobacter arcticus (Prokaryotes > Bacteria > other Gammaproteobacteria > Psychrobacter)
Projected from a reference pathway through KEGG orthologs, so not all of it need apply to this organism.
Class: Pathway map

[Dissimilatory nitrate reduction, nitrate => ammonia (module M00530, partly present)]
1) Nitrate => Nitrite. Nitrite + Acceptor + H2O <=> Nitrate + Reduced acceptor (R00798, EC 1.7.99.-). Catalysed by nitrate reductase / nitrite oxidoreductase, alpha subunit: narG (Psyc_0605); nitrate reductase / nitrite oxidoreductase, beta subunit: narH (Psyc_0606); nitrate reductase gamma subunit: narI (Psyc_0608). Alternatively: Nitrate + Hydroquinone <=> Nitrite + Quinone + H2O (R09497, EC 1.7.5.1). Catalysed by nitrate reductase / nitrite oxidoreductase, alpha subunit: narG; nitrate reductase / nitrite oxidoreductase, beta subunit: narH; nitrate reductase gamma subunit: narI.
2) Nitrite => Ammonia. Reaction R00787 or R05712. No gene is listed for this step.
